Pathway: Microbial metabolism in diverse environments - Pedobacter riviphilus (part 1 of 2)
KEGG pathway prk01120
Organism: Pedobacter riviphilus (Prokaryotes > Bacteria > Bacteroidota > Pedobacter)
The steps and any description are KEGG's general ones. This genome's genes are matched to them by orthology.
Class: Pathway map

Pentose phosphate pathway (Pentose phosphate cycle) (module M00004, complete in this genome)
Step 1: beta-D-Glucose 6-phosphate <=> D-Glucono-1,5-lactone 6-phosphate. beta-D-Glucose 6-phosphate + NADP+ <=> D-Glucono-1,5-lactone 6-phosphate + NADPH + H+ (R02736, EC 1.1.1.363, 1.1.1.49). Catalysed by glucose-6-phosphate 1-dehydrogenase: zwf (H9N25_08995). Alternatively: beta-D-Glucose 6-phosphate + NAD+ <=> D-Glucono-1,5-lactone 6-phosphate + NADH + H+ (R10907, EC 1.1.1.363). Catalysed by glucose-6-phosphate 1-dehydrogenase: zwf.
Step 2: D-Glucono-1,5-lactone 6-phosphate <=> 6-Phospho-D-gluconate. D-Glucono-1,5-lactone 6-phosphate + H2O <=> 6-Phospho-D-gluconate (R02035, EC 3.1.1.31). Catalysed by 6-phosphogluconolactonase: pgl (H9N25_08990); 6-phosphogluconolactonase: H9N25_23850.
Step 3: 6-Phospho-D-gluconate <=> D-Ribulose 5-phosphate. 6-Phospho-D-gluconate + NADP+ <=> D-Ribulose 5-phosphate + CO2 + NADPH + H+ (R01528, EC 1.1.1.44). Catalysed by 6-phosphogluconate dehydrogenase: gndA (H9N25_09000). Alternatively: 6-Phospho-D-gluconate + NAD+ <=> D-Ribulose 5-phosphate + CO2 + NADH + H+ (R10221, EC 1.1.1.343). Catalysed by 6-phosphogluconate dehydrogenase: gndA.
Step 4: D-Ribulose 5-phosphate <=> D-Xylulose 5-phosphate (R01529, EC 5.1.3.1). Catalysed by ribulose-phosphate 3-epimerase: H9N25_09755.
Step 5: From the product of step 3: D-Ribulose 5-phosphate <=> D-Ribose 5-phosphate. D-Ribose 5-phosphate <=> D-Ribulose 5-phosphate (R01056, EC 5.3.1.6). Catalysed by ribose 5-phosphate isomerase A: rpiA (H9N25_15760); ribose 5-phosphate isomerase B: rpiB (H9N25_17790).
Step 6: D-Ribose 5-phosphate + D-Xylulose 5-phosphate <=> Sedoheptulose 7-phosphate + D-Glyceraldehyde 3-phosphate. Sedoheptulose 7-phosphate + D-Glyceraldehyde 3-phosphate <=> D-Ribose 5-phosphate + D-Xylulose 5-phosphate (R01641, EC 2.2.1.1). Catalysed by transketolase: H9N25_14750, H9N25_14755.
Step 7: Sedoheptulose 7-phosphate + D-Glyceraldehyde 3-phosphate <=> D-Erythrose 4-phosphate + D-Fructose 6-phosphate (R08575, EC 2.2.1.2). Catalysed by transaldolase: fsa (H9N25_08705).
Step 8: D-Erythrose 4-phosphate + D-Xylulose 5-phosphate <=> D-Fructose 6-phosphate + D-Glyceraldehyde 3-phosphate. D-Fructose 6-phosphate + D-Glyceraldehyde 3-phosphate <=> D-Erythrose 4-phosphate + D-Xylulose 5-phosphate (R01067, EC 2.2.1.1). Catalysed by transketolase: H9N25_14750, H9N25_14755.
Step 9: D-Fructose 6-phosphate <=> alpha-D-Glucose 6-phosphate. alpha-D-Glucose 6-phosphate <=> D-Fructose 6-phosphate (R13199, EC 5.3.1.9). Catalysed by glucose-6-phosphate isomerase: pgi (H9N25_17420).
Step 10: alpha-D-Glucose 6-phosphate <=> beta-D-Glucose 6-phosphate (R02739, EC 5.3.1.9). Catalysed by glucose-6-phosphate isomerase: pgi.

Phosphate acetyltransferase-acetate kinase pathway, acetyl-CoA => acetate (module M00579, complete in this genome)
Step 1: Acetyl-CoA <=> Acetyl phosphate. Acetyl-CoA + Orthophosphate <=> CoA + Acetyl phosphate (R00230, EC 2.3.1.8). Catalysed by phosphate acetyltransferase: pta (H9N25_09985).
Step 2: Acetyl phosphate <=> Acetate. ATP + Acetate <=> ADP + Acetyl phosphate (R00315, EC 2.7.2.1). Catalysed by acetate kinase: H9N25_09990.

CAM (Crassulacean acid metabolism), dark (module M00168, complete in this genome)
Step 1: Phosphoenolpyruvate + CO2 <=> Oxaloacetate. Orthophosphate + Oxaloacetate <=> H2O + Phosphoenolpyruvate + CO2 (R00345, EC 4.1.1.31). Catalysed by phosphoenolpyruvate carboxylase: H9N25_20330.
Step 2: Oxaloacetate <=> (S)-Malate. (S)-Malate + NAD+ <=> Oxaloacetate + NADH + H+ (R00342, EC 1.1.1.37). Catalysed by malate dehydrogenase: mdh (H9N25_03320).

Reductive pentose phosphate cycle (Calvin cycle) (module M00165, partly present)
Step 1: CO2 + D-Ribulose 1,5-bisphosphate <=> 3-Phospho-D-glycerate. Reaction R00024. No gene is listed for this step.
Step 2: 3-Phospho-D-glycerate <=> 3-Phospho-D-glyceroyl phosphate. Reaction R01512. No gene is listed for this step.
Step 3: 3-Phospho-D-glyceroyl phosphate <=> D-Glyceraldehyde 3-phosphate. D-Glyceraldehyde 3-phosphate + Orthophosphate + NAD+ <=> 3-Phospho-D-glyceroyl phosphate + NADH + H+ (R01061, EC 1.2.1.12). Catalysed by glyceraldehyde 3-phosphate dehydrogenase (phosphorylating): gap (H9N25_02190), gap (H9N25_02525).
Step 4: D-Glyceraldehyde 3-phosphate <=> Glycerone phosphate (R01015, EC 5.3.1.1). Catalysed by triosephosphate isomerase (TIM): H9N25_11310.
Step 5: D-Glyceraldehyde 3-phosphate + Glycerone phosphate <=> D-Fructose 1,6-bisphosphate. D-Fructose 1,6-bisphosphate <=> Glycerone phosphate + D-Glyceraldehyde 3-phosphate (R01068, EC 4.1.2.13). Catalysed by fructose-bisphosphate aldolase, class II: fbaA (H9N25_12640).
Step 6: D-Fructose 1,6-bisphosphate <=> D-Fructose 6-phosphate. D-Fructose 1,6-bisphosphate + H2O <=> D-Fructose 6-phosphate + Orthophosphate (R00762, EC 3.1.3.11). Catalysed by fructose-1,6-bisphosphatase I: fbp (H9N25_05560).
Step 7: D-Fructose 6-phosphate + D-Glyceraldehyde 3-phosphate <=> D-Erythrose 4-phosphate + D-Xylulose 5-phosphate. Reaction R01067 (H9N25_14750, H9N25_14755), as in step 8 of module M00004.
Step 8: D-Erythrose 4-phosphate + Glycerone phosphate <=> Sedoheptulose 1,7-bisphosphate. Sedoheptulose 1,7-bisphosphate <=> Glycerone phosphate + D-Erythrose 4-phosphate (R01829, EC 4.1.2.13). Catalysed by fructose-bisphosphate aldolase, class II: fbaA.
Step 9: From the product of step 7: D-Erythrose 4-phosphate + D-Fructose 6-phosphate <=> Sedoheptulose 7-phosphate + D-Glyceraldehyde 3-phosphate. Reaction R08575 (fsa), as in step 7 of module M00004.
Step 10: From the product of step 8: Sedoheptulose 1,7-bisphosphate <=> Sedoheptulose 7-phosphate. Reaction R01845. No gene is listed for this step.
Step 11: Sedoheptulose 7-phosphate + D-Glyceraldehyde 3-phosphate <=> D-Ribose 5-phosphate + D-Xylulose 5-phosphate. Reaction R01641 (H9N25_14750, H9N25_14755), as in step 6 of module M00004.
Step 12: D-Ribose 5-phosphate <=> D-Ribulose 5-phosphate. Reaction R01056 (rpiA, rpiB), as in step 5 of module M00004.
Step 13: From the product of step 11: D-Xylulose 5-phosphate <=> D-Ribulose 5-phosphate. Reaction R01529 (H9N25_09755), as in step 4 of module M00004.
Step 14: D-Ribulose 5-phosphate <=> D-Ribulose 1,5-bisphosphate. Reaction R01523. No gene is listed for this step.

Reductive citrate cycle (Arnon-Buchanan cycle) (module M00173, partly present)
Step 1: Acetyl-CoA <=> Pyruvate. Reaction R01196 or R10866. No gene is listed for this step.
Step 2: Pyruvate <=> Phosphoenolpyruvate. Reaction R00199 or R00206. No gene is listed for this step.
Step 3: Phosphoenolpyruvate <=> Oxaloacetate. Reaction R00345 (H9N25_20330), as in step 1 of module M00168.
Step 4: Oxaloacetate <=> (S)-Malate. Reaction R00342 (mdh), as in step 2 of module M00168.
Step 5: (S)-Malate <=> Fumarate. (S)-Malate <=> Fumarate + H2O (R01082, EC 4.2.1.2). Catalysed by fumarate hydratase, class II: fumC (H9N25_22765).
Step 6: Fumarate <=> Succinate. Quinone + Succinate <=> Hydroquinone + Fumarate (R02164, EC 1.3.5.1). Catalysed by succinate dehydrogenase flavoprotein subunit: H9N25_22005; succinate dehydrogenase iron-sulfur subunit: H9N25_22010; succinate dehydrogenase cytochrome b subunit: H9N25_22000.
Step 7: Succinate <=> Succinyl-CoA. ATP + Succinate + CoA <=> ADP + Orthophosphate + Succinyl-CoA (R00405, EC 6.2.1.5). Catalysed by succinyl-CoA synthetase alpha subunit: sucD (H9N25_15110); succinyl-CoA synthetase beta subunit: sucC (H9N25_04600).
Step 8: Succinyl-CoA <=> 2-Oxoglutarate. Reaction R01197. No gene is listed for this step.
Step 9: 2-Oxoglutarate <=> Isocitrate. Isocitrate + NADP+ <=> 2-Oxoglutarate + CO2 + NADPH + H+ (R00267, EC 1.1.1.42). Catalysed by isocitrate dehydrogenase: H9N25_02695.
Step 10: Isocitrate <=> cis-Aconitate. Isocitrate <=> cis-Aconitate + H2O (R01900, EC 4.2.1.3). Catalysed by aconitate hydratase: H9N25_15960; aconitate hydratase 2 / 2-methylisocitrate dehydratase: H9N25_15955.
Step 11: cis-Aconitate <=> Citrate. Citrate <=> cis-Aconitate + H2O (R01325, EC 4.2.1.3). Catalysed by aconitate hydratase: H9N25_15960; aconitate hydratase 2 / 2-methylisocitrate dehydratase: H9N25_15955.
Step 12: Citrate <=> (3S)-Citryl-CoA. Reaction R01322. No gene is listed for this step.
Step 13: (3S)-Citryl-CoA <=> Oxaloacetate + Acetyl-CoA. Reaction R00354. No gene is listed for this step.

Methylcitrate cycle (module M00982, partly present)
Step 1: Oxaloacetate + Propanoyl-CoA <=> 2-Methylcitrate. Reaction R00931. No gene is listed for this step.
Step 2: 2-Methylcitrate <=> 2-Methyl-trans-aconitate. Reaction R11263. No gene is listed for this step.
Step 3: 2-Methyl-trans-aconitate <=> (Z)-But-2-ene-1,2,3-tricarboxylate. Reaction R11264. No gene is listed for this step.
Step 4: (Z)-But-2-ene-1,2,3-tricarboxylate <=> (2S,3R)-3-Hydroxybutane-1,2,3-tricarboxylate. (2S,3R)-3-Hydroxybutane-1,2,3-tricarboxylate <=> (Z)-But-2-ene-1,2,3-tricarboxylate + H2O (R04425, EC 4.2.1.99). Catalysed by aconitate hydratase 2 / 2-methylisocitrate dehydratase: H9N25_15955.
Step 5: (2S,3R)-3-Hydroxybutane-1,2,3-tricarboxylate <=> Succinate. Reaction R00409. No gene is listed for this step.
Step 6: Succinate <=> Fumarate. Reaction R02164 (H9N25_22005, H9N25_22010, H9N25_22000), as in step 6 of module M00173.
Step 7: Fumarate <=> (S)-Malate. Reaction R01082 (fumC), as in step 5 of module M00173.
Step 8: (S)-Malate <=> Oxaloacetate. Reaction R00342 (mdh), as in step 2 of module M00168. Alternatively: (S)-Malate + Quinone <=> Oxaloacetate + Hydroquinone (R00361, EC 1.1.5.4). Catalysed by malate dehydrogenase (quinone): mqo (H9N25_00485), H9N25_16645.

Galacturonate degradation, bacteria, galacturonate => pyruvate + glyceraldehyde-3P (module M00631, partly present)
Step 1: D-Galacturonate <=> D-Tagaturonate (R01983, EC 5.3.1.12). Catalysed by glucuronate isomerase: uxaC (H9N25_19180).
Step 2: D-Tagaturonate <=> D-Altronate. D-Altronate + NAD+ <=> D-Tagaturonate + NADH + H+ (R02555, EC 1.1.1.58). Catalysed by tagaturonate reductase: H9N25_19190.
Step 3: D-Altronate <=> 2-Dehydro-3-deoxy-D-gluconate. D-Altronate <=> 2-Dehydro-3-deoxy-D-gluconate + H2O (R01540, EC 4.2.1.7). Catalysed by altronate hydrolase: H9N25_05020, H9N25_19185.
Step 4: 2-Dehydro-3-deoxy-D-gluconate <=> 2-Dehydro-3-deoxy-6-phospho-D-gluconate. ATP + 2-Dehydro-3-deoxy-D-gluconate <=> ADP + 2-Dehydro-3-deoxy-6-phospho-D-gluconate (R01541, EC 2.7.1.45). Catalysed by 2-dehydro-3-deoxygluconokinase: H9N25_19175.
Step 5: 2-Dehydro-3-deoxy-6-phospho-D-gluconate <=> Pyruvate + D-Glyceraldehyde 3-phosphate. Reaction R05605. No gene is listed for this step.

Coenzyme M biosynthesis (module M00358, partly present)
Step 1: Phosphoenolpyruvate <=> (2R)-O-Phospho-3-sulfolactate. (2R)-O-Phospho-3-sulfolactate <=> Sulfite + Phosphoenolpyruvate (R07476, EC 4.4.1.19). Catalysed by phosphosulfolactate synthase: H9N25_19065.
Step 2: (2R)-O-Phospho-3-sulfolactate <=> (2R)-3-Sulfolactate. (2R)-O-Phospho-3-sulfolactate + H2O <=> (2R)-3-Sulfolactate + Orthophosphate (R05789, EC 3.1.3.71). Catalysed by 2-phosphosulfolactate phosphatase: H9N25_22865.
Step 3: (2R)-3-Sulfolactate <=> 3-Sulfopyruvate. (2R)-3-Sulfolactate + NAD+ <=> 3-Sulfopyruvate + NADH + H+ (R07136, EC 1.1.1.37). Catalysed by malate dehydrogenase: mdh.
Step 4: 3-Sulfopyruvate <=> Sulfoacetaldehyde. Reaction R05774. No gene is listed for this step.
Step 5: Sulfoacetaldehyde <=> Coenzyme M. Reaction R09153. No gene is listed for this step.

Assimilatory sulfate reduction, sulfate => H2S (module M00176, partly present)
Step 1: Sulfate <=> Adenylyl sulfate. ATP + Sulfate <=> Diphosphate + Adenylyl sulfate (R00529, EC 2.7.7.4). Catalysed by sulfate adenylyltransferase subunit 1: H9N25_04415; sulfate adenylyltransferase subunit 2: cysD (H9N25_04410).
Step 2: Adenylyl sulfate <=> 3'-Phosphoadenylyl sulfate. Reaction R00509. No gene is listed for this step.
Step 3: 3'-Phosphoadenylyl sulfate <=> Sulfite. Thioredoxin + 3'-Phosphoadenylyl sulfate <=> Thioredoxin disulfide + Sulfite + Adenosine 3',5'-bisphosphate (R02021, EC 1.8.4.8). Catalysed by phosphoadenosine phosphosulfate reductase: H9N25_04405.
Step 4: Sulfite <=> Hydrogen sulfide. Hydrogen sulfide + 6 Oxidized ferredoxin + 3 H2O <=> Sulfite + 6 Reduced ferredoxin + 6 H+ (R00859, EC 1.8.7.1). Catalysed by sulfite reductase (ferredoxin): H9N25_04390.

Assimilatory nitrate reduction, nitrate => ammonia (module M00531, partly present)
Step 1: Nitrate <=> Nitrite. Nitrite + H2O + 2 Oxidized ferredoxin <=> Nitrate + 2 Reduced ferredoxin (R00791, EC 1.7.7.2). Catalysed by ferredoxin-nitrate reductase: H9N25_09940.
Step 2: Nitrite <=> Ammonia. Ammonia + 3 NAD+ + 2 H2O <=> Nitrite + 3 NADH + 3 H+ (R00787, EC 1.7.1.15). Catalysed by nitrite reductase (NADH) small subunit: nirD (H9N25_09925).

Further reactions
- Acetyl-CoA <=> Malonyl-CoA. ATP + Acetyl-CoA + HCO3- <=> ADP + Orthophosphate + Malonyl-CoA (R00742, EC 6.4.1.2). Catalysed by acetyl-CoA carboxylase carboxyl transferase subunit alpha: H9N25_23540; acetyl-CoA carboxylase carboxyl transferase subunit beta: H9N25_12645; acetyl-CoA carboxylase biotin carboxyl carrier protein: accB (H9N25_17775).
- Propanoyl-CoA <=> (S)-Methylmalonyl-CoA. ATP + Propanoyl-CoA + HCO3- <=> ADP + Orthophosphate + (S)-Methylmalonyl-CoA (R01859, EC 6.4.1.3). Catalysed by propionyl-CoA carboxylase beta subunit: H9N25_16180.
- (S)-Methylmalonyl-CoA <=> (R)-Methylmalonyl-CoA. (R)-Methylmalonyl-CoA <=> (S)-Methylmalonyl-CoA (R02765, EC 5.1.99.1). Catalysed by methylmalonyl-CoA/ethylmalonyl-CoA epimerase: mce (H9N25_11345).
- (R)-Methylmalonyl-CoA <=> Succinyl-CoA (R00833, EC 5.4.99.2). Catalysed by methylmalonyl-CoA mutase, N-terminal domain: H9N25_24230; methylmalonyl-CoA mutase, C-terminal domain: H9N25_19300.
- (S)-3-Hydroxybutanoyl-CoA <=> Acetoacetyl-CoA. (S)-3-Hydroxybutanoyl-CoA + NAD+ <=> Acetoacetyl-CoA + NADH + H+ (R01975, EC 1.1.1.35). Catalysed by 3-hydroxyacyl-CoA dehydrogenase: H9N25_17035.
- Acetoacetyl-CoA <=> Acetyl-CoA. 2 Acetyl-CoA <=> CoA + Acetoacetyl-CoA (R00238, EC 2.3.1.16, 2.3.1.9). Catalysed by acetyl-CoA C-acetyltransferase: H9N25_06725; acetyl-CoA acyltransferase: H9N25_17030.
- (2S)-Ethylmalonyl-CoA <=> (2R)-Ethylmalonyl-CoA (R09979, EC 5.1.99.1). Catalysed by methylmalonyl-CoA/ethylmalonyl-CoA epimerase: mce.
- Oxaloacetate + Acetyl-CoA <=> Citrate. Citrate + CoA <=> Acetyl-CoA + H2O + Oxaloacetate (R00351, EC 2.3.3.1). Catalysed by citrate synthase: H9N25_08860.
- Isocitrate <=> Oxalosuccinate. Isocitrate + NADP+ <=> Oxalosuccinate + NADPH + H+ (R01899, EC 1.1.1.42). Catalysed by isocitrate dehydrogenase: H9N25_02695.
- Oxalosuccinate <=> 2-Oxoglutarate. Oxalosuccinate <=> 2-Oxoglutarate + CO2 (R00268, EC 1.1.1.42). Catalysed by isocitrate dehydrogenase: H9N25_02695.
- 2-Oxoglutarate <=> L-Glutamate. L-Glutamate + NADP+ + H2O <=> 2-Oxoglutarate + Ammonia + NADPH + H+ (R00248, EC 1.4.1.13, 1.4.1.3). Catalysed by glutamate dehydrogenase (NAD(P)+): H9N25_03665; glutamate synthase (NADPH) large chain: gltB (H9N25_08715); glutamate synthase (NADPH) small chain: H9N25_08720.
- Glutaryl-CoA <=> Crotonoyl-CoA. Glutaryl-CoA + Electron-transferring flavoprotein <=> Crotonoyl-CoA + Reduced electron-transferring flavoprotein + CO2 (R02488, EC 1.3.8.6). Catalysed by glutaryl-CoA dehydrogenase: H9N25_09215, H9N25_14045.
- L-2-Aminoadipate 6-semialdehyde <=> L-2-Aminoadipate (R13037). Catalysed by L-aminoadipate-semialdehyde dehydrogenase: H9N25_19095.
- Glycine <=> L-Serine. 5,10-Methylenetetrahydrofolate + Glycine + H2O <=> Tetrahydrofolate + L-Serine (R00945, EC 2.1.2.1). Catalysed by glycine hydroxymethyltransferase: H9N25_18515.
- Hydroxypyruvate <=> D-Glycerate. D-Glycerate + NAD+ <=> Hydroxypyruvate + NADH + H+ (R01388, EC 1.1.1.26). Catalysed by glyoxylate reductase: H9N25_16715.
- 2-Phospho-D-glycerate <=> Phosphoenolpyruvate. 2-Phospho-D-glycerate <=> Phosphoenolpyruvate + H2O (R00658, EC 4.2.1.11). Catalysed by enolase 1/2/3: eno (H9N25_15030).
- Phenylacetyl-CoA <=> 2-(1,2-Epoxy-1,2-dihydrophenyl)acetyl-CoA. Phenylacetyl-CoA + Oxygen + NADPH + H+ <=> 2-(1,2-Epoxy-1,2-dihydrophenyl)acetyl-CoA + H2O + NADP+ (R09838, EC 1.14.13.149). Catalysed by ring-1,2-phenylacetyl-CoA epoxidase subunit PaaE: H9N25_23865.
- (3S)-3-Hydroxyadipyl-CoA <=> 3-Oxoadipyl-CoA. (3S)-3-Hydroxyadipyl-CoA + NAD+ <=> 3-Oxoadipyl-CoA + NADH + H+ (R06941, EC 1.1.1.157). Catalysed by 3-hydroxybutyryl-CoA dehydrogenase: H9N25_07560.
- 3-Oxoadipyl-CoA <=> Succinyl-CoA. Succinyl-CoA + Acetyl-CoA <=> CoA + 3-Oxoadipyl-CoA (R00829, EC 2.3.1.16). Catalysed by acetyl-CoA acyltransferase: H9N25_17030.
- Coenzyme M 7-mercaptoheptanoylthreonine-phosphate heterodisulfide <=> Coenzyme B + Coenzyme M. Coenzyme M 7-mercaptoheptanoylthreonine-phosphate heterodisulfide + Dihydromethanophenazine <=> Coenzyme B + Coenzyme M + Methanophenazine (R04540, EC 1.8.98.1). Catalysed by heterodisulfide reductase subunit D: H9N25_02790.
- 10-Formyltetrahydrofolate <=> 5,10-Methenyltetrahydrofolate. 5,10-Methenyltetrahydrofolate + H2O <=> 10-Formyltetrahydrofolate + H+ (R01655, EC 3.5.4.9). Catalysed by methylenetetrahydrofolate dehydrogenase (NADP+) / methenyltetrahydrofolate cyclohydrolase: H9N25_09790.
- 5,10-Methenyltetrahydrofolate <=> 5,10-Methylenetetrahydrofolate. 5,10-Methylenetetrahydrofolate + NADP+ <=> 5,10-Methenyltetrahydrofolate + NADPH (R01220, EC 1.5.1.5). Catalysed by methylenetetrahydrofolate dehydrogenase (NADP+) / methenyltetrahydrofolate cyclohydrolase: H9N25_09790.
- 5,10-Methylenetetrahydrofolate <=> 5-Methyltetrahydrofolate. 5-Methyltetrahydrofolate + NAD+ <=> 5,10-Methylenetetrahydrofolate + NADH + H+ (R07168, EC 1.5.1.54). Catalysed by methylenetetrahydrofolate reductase (NADH): metF (H9N25_22370).
- D-Galactonate <=> 2-Dehydro-3-deoxy-D-galactonate. D-Galactonate <=> 2-Dehydro-3-deoxy-D-galactonate + H2O (R03033, EC 4.2.1.6). Catalysed by galactonate dehydratase: H9N25_05600.
- L-Aspartate <=> 4-Phospho-L-aspartate. ATP + L-Aspartate <=> ADP + 4-Phospho-L-aspartate (R00480, EC 2.7.2.4). Catalysed by aspartate kinase: H9N25_06550, H9N25_09135; bifunctional aspartokinase / homoserine dehydrogenase 1: thrA (H9N25_22410).
- 4-Phospho-L-aspartate <=> L-Aspartate 4-semialdehyde. L-Aspartate 4-semialdehyde + Orthophosphate + NADP+ <=> 4-Phospho-L-aspartate + NADPH + H+ (R02291, EC 1.2.1.11). Catalysed by aspartate-semialdehyde dehydrogenase: H9N25_14995.
- L-Ribulose 5-phosphate <=> D-Xylulose 5-phosphate (R05850, EC 5.1.3.4). Catalysed by L-ribulose-5-phosphate 4-epimerase: H9N25_08440.
- D-Fructose 6-phosphate <=> D-Fructose 1,6-bisphosphate. ATP + D-Fructose 6-phosphate <=> ADP + D-Fructose 1,6-bisphosphate (R00756, EC 2.7.1.11). Catalysed by 6-phosphofructokinase 1: pfkA (H9N25_02535), pfkA (H9N25_20030).
- Oxaloacetate <=> Phosphoenolpyruvate. ATP + Oxaloacetate <=> ADP + Phosphoenolpyruvate + CO2 (R00341, EC 4.1.1.49). Catalysed by phosphoenolpyruvate carboxykinase (ATP): pckA (H9N25_00475), pckA (H9N25_22415).
- (S)-Malate <=> Pyruvate + CO2. (S)-Malate + NADP+ <=> Pyruvate + CO2 + NADPH + H+ (R00216, EC 1.1.1.40). Catalysed by malate dehydrogenase (oxaloacetate-decarboxylating)(NADP+): H9N25_18340.
- Thiosulfate <=> Tetrathionate. 2 Thiosulfate + Decylubiquinone <=> Tetrathionate + Decylubiquinol (R07177, EC 1.8.5.2). Catalysed by thiosulfate dehydrogenase (quinone) large subunit: H9N25_21450.
- Acetaldehyde <=> Acetate. Acetaldehyde + NAD+ + H2O <=> Acetate + NADH + H+ (R00710, EC 1.2.1.3). Catalysed by aldehyde dehydrogenase (NAD+): H9N25_20360.
- Acetaldehyde <=> Acetate. Acetaldehyde + NADP+ + H2O <=> Acetate + NADPH + H+ (R00711, EC 1.2.1.-). Catalysed by aldehyde dehydrogenase: H9N25_14205.
- Glycolate <=> Glyoxylate. Glycolate + NAD+ <=> Glyoxylate + NADH + H+ (R00717, EC 1.1.1.26). Catalysed by glyoxylate reductase: H9N25_16715.
- Fumarate + Acetoacetate <=> 4-Fumarylacetoacetate. Acetoacetate + Fumarate <=> 4-Fumarylacetoacetate + H2O (R01364, EC 3.7.1.2). Catalysed by fumarylacetoacetate (FAA) hydrolase: H9N25_03390.
- Pyruvate <=> Phosphoenolpyruvate. ATP + Pyruvate <=> ADP + Phosphoenolpyruvate (R00200, EC 2.7.1.40). Catalysed by pyruvate kinase: pyk (H9N25_18075).
- Pyruvate <=> Acetyl-CoA. Pyruvate + CoA + NAD+ <=> Acetyl-CoA + CO2 + NADH + H+ (R00209, EC 1.2.1.104). Catalysed by pyruvate dehydrogenase E1 component subunit alpha: pdhA (H9N25_18895); pyruvate dehydrogenase E1 component subunit beta: H9N25_18190; dihydrolipoyl dehydrogenase: lpdA (H9N25_05495), lpdA (H9N25_21075), lpdA (H9N25_23025); pyruvate dehydrogenase E2 component (dihydrolipoyllysine-residue acetyltransferase): H9N25_18900.
- (S)-3-Hydroxybutanoyl-CoA <=> Acetoacetyl-CoA. (S)-3-Hydroxybutanoyl-CoA + NADP+ <=> Acetoacetyl-CoA + NADPH + H+ (R01976, EC 1.1.1.157). Catalysed by 3-hydroxybutyryl-CoA dehydrogenase: H9N25_07560.
- L-Glutamate <=> L-Glutamine. 2 L-Glutamate + NADP+ <=> L-Glutamine + 2-Oxoglutarate + NADPH + H+ (R00114, EC 1.4.1.13). Catalysed by glutamate synthase (NADPH) large chain: gltB; glutamate synthase (NADPH) small chain: H9N25_08720.
